Novobiocin biosynthesis - Actinoplanes sp. N902-109
KEGG pathway actn00401
Organism: Actinoplanes sp. N902-109 (Prokaryotes > Bacteria > Actinomycetota > Actinoplanes)
Genes are placed on KEGG's reference pathway by orthology. The organism may not use every step.
Class: Metabolism > Biosynthesis of other secondary metabolites

[Reactions]
  L-Tyrosine <=> 3-(4-Hydroxyphenyl)pyruvate. L-Tyrosine + 2-Oxoglutarate <=> 3-(4-Hydroxyphenyl)pyruvate + L-Glutamate (R00734, EC 2.6.1.1, 2.6.1.9). Catalysed by aspartate aminotransferase: L083_2740; histidinol-phosphate aminotransferase: hisC (L083_2038), L083_1436, L083_7824.
  Prephenate => 3-(4-Hydroxyphenyl)pyruvate. Prephenate + NAD+ <=> 3-(4-Hydroxyphenyl)pyruvate + CO2 + NADH + H+ (R01728, EC 1.3.1.12). Catalysed by prephenate dehydrogenase: tyrA (L083_7970).
